Biosynthesis of secondary metabolites - Helicobacter hepaticus (part 1 of 2)
KEGG pathway hhe01110
Organism: Helicobacter hepaticus (Prokaryotes > Bacteria > Campylobacterota > Helicobacter)
Projected from a reference pathway through KEGG orthologs, so not all of it need apply to this organism.
Class: Pathway map

Valine/isoleucine biosynthesis, pyruvate => valine / 2-oxobutanoate => isoleucine (module M00019, complete in this genome)
(1) Pyruvate <=> (S)-2-Acetolactate. (S)-2-Acetolactate + CO2 <=> 2 Pyruvate (R00226, EC 2.2.1.6). Catalysed by acetolactate synthase I/II/III large subunit: ilvI (HH_0864); acetolactate synthase I/III small subunit: ilvH (HH_0863).
(2) (S)-2-Acetolactate <=> 3-Hydroxy-3-methyl-2-oxobutanoic acid (R05071, EC 1.1.1.86). Catalysed by ketol-acid reductoisomerase: ilvC (HH_1204).
(3) 3-Hydroxy-3-methyl-2-oxobutanoic acid <=> (R)-2,3-Dihydroxy-3-methylbutanoate. (R)-2,3-Dihydroxy-3-methylbutanoate + NADP+ <=> 3-Hydroxy-3-methyl-2-oxobutanoic acid + NADPH + H+ (R04440, EC 1.1.1.86). Catalysed by ketol-acid reductoisomerase: ilvC.
- Alternative to steps 2-3: (S)-2-Acetolactate => (R)-2,3-Dihydroxy-3-methylbutanoate. (R)-2,3-Dihydroxy-3-methylbutanoate + NADP+ <=> (S)-2-Acetolactate + NADPH + H+ (R04439, EC 1.1.1.86). Catalysed by ketol-acid reductoisomerase: ilvC.
(4) (R)-2,3-Dihydroxy-3-methylbutanoate <=> 3-Methyl-2-oxobutanoic acid. (R)-2,3-Dihydroxy-3-methylbutanoate <=> 3-Methyl-2-oxobutanoic acid + H2O (R04441, EC 4.2.1.9). Catalysed by dihydroxy-acid dehydratase: HH_0850.
(5) 3-Methyl-2-oxobutanoic acid <=> L-Valine. L-Valine + 2-Oxoglutarate <=> 3-Methyl-2-oxobutanoic acid + L-Glutamate (R01214, EC 2.6.1.42). Catalysed by branched-chain amino acid aminotransferase: ilvE (HH_0451).
(6) New starting compound: 2-Oxobutanoate <=> (S)-2-Aceto-2-hydroxybutanoate. Pyruvate + 2-Oxobutanoate <=> (S)-2-Aceto-2-hydroxybutanoate + CO2 (R08648, EC 2.2.1.6). Catalysed by acetolactate synthase I/II/III large subunit: ilvI; acetolactate synthase I/III small subunit: ilvH.
(7) (S)-2-Aceto-2-hydroxybutanoate <=> (R)-3-Hydroxy-3-methyl-2-oxopentanoate (R05069, EC 1.1.1.86). Catalysed by ketol-acid reductoisomerase: ilvC.
(8) (R)-3-Hydroxy-3-methyl-2-oxopentanoate <=> (R)-2,3-Dihydroxy-3-methylpentanoate. (R)-2,3-Dihydroxy-3-methylpentanoate + NADP+ <=> (R)-3-Hydroxy-3-methyl-2-oxopentanoate + NADPH + H+ (R05068, EC 1.1.1.86). Catalysed by ketol-acid reductoisomerase: ilvC.
(9) (R)-2,3-Dihydroxy-3-methylpentanoate <=> (S)-3-Methyl-2-oxopentanoic acid. (R)-2,3-Dihydroxy-3-methylpentanoate <=> (S)-3-Methyl-2-oxopentanoic acid + H2O (R05070, EC 4.2.1.9). Catalysed by dihydroxy-acid dehydratase: HH_0850.
(10) (S)-3-Methyl-2-oxopentanoic acid <=> L-Isoleucine. L-Isoleucine + 2-Oxoglutarate <=> (S)-3-Methyl-2-oxopentanoic acid + L-Glutamate (R02199, EC 2.6.1.42). Catalysed by branched-chain amino acid aminotransferase: ilvE.

Histidine biosynthesis, PRPP => histidine (module M00026, complete in this genome)
(1) 5-Phospho-alpha-D-ribose 1-diphosphate <=> 1-(5-Phospho-D-ribosyl)-ATP. 1-(5-Phospho-D-ribosyl)-ATP + Diphosphate <=> ATP + 5-Phospho-alpha-D-ribose 1-diphosphate (R01071, EC 2.4.2.17). Catalysed by ATP phosphoribosyltransferase: hisG (HH_0149).
(2) 1-(5-Phospho-D-ribosyl)-ATP <=> Phosphoribosyl-AMP. 1-(5-Phospho-D-ribosyl)-ATP + H2O <=> Phosphoribosyl-AMP + Diphosphate (R04035, EC 3.6.1.31). Catalysed by phosphoribosyl-AMP cyclohydrolase / phosphoribosyl-ATP pyrophosphohydrolase: hisI (HH_0449).
(3) Phosphoribosyl-AMP <=> 5-(5-Phospho-D-ribosylaminoformimino)-1-(5-phosphoribosyl)-imidazole-4-carboxamide. Phosphoribosyl-AMP + H2O <=> 5-(5-Phospho-D-ribosylaminoformimino)-1-(5-phosphoribosyl)-imidazole-4-carboxamide (R04037, EC 3.5.4.19). Catalysed by phosphoribosyl-AMP cyclohydrolase / phosphoribosyl-ATP pyrophosphohydrolase: hisI.
(4) 5-(5-Phospho-D-ribosylaminoformimino)-1-(5-phosphoribosyl)-imidazole-4-carboxamide <=> N-(5'-Phospho-D-1'-ribulosylformimino)-5-amino-1-(5''-phospho-D-ribosyl)-4-imidazolecarboxamide (R04640, EC 5.3.1.16). Catalysed by phosphoribosylformimino-5-aminoimidazole carboxamide ribotide isomerase: hisA (HH_0826).
(5) N-(5'-Phospho-D-1'-ribulosylformimino)-5-amino-1-(5''-phospho-D-ribosyl)-4-imidazolecarboxamide <=> D-erythro-1-(Imidazol-4-yl)glycerol 3-phosphate. N-(5'-Phospho-D-1'-ribulosylformimino)-5-amino-1-(5''-phospho-D-ribosyl)-4-imidazolecarboxamide + L-Glutamine <=> D-erythro-1-(Imidazol-4-yl)glycerol 3-phosphate + 1-(5'-Phosphoribosyl)-5-amino-4-imidazolecarboxamide + L-Glutamate (R04558, EC 4.3.2.10). Catalysed by imidazole glycerol-phosphate synthase subunit HisF: hisF (HH_1176); imidazole glycerol-phosphate synthase subunit HisH: hisH (HH_0485).
(6) D-erythro-1-(Imidazol-4-yl)glycerol 3-phosphate <=> 3-(Imidazol-4-yl)-2-oxopropyl phosphate. D-erythro-1-(Imidazol-4-yl)glycerol 3-phosphate <=> 3-(Imidazol-4-yl)-2-oxopropyl phosphate + H2O (R03457, EC 4.2.1.19). Catalysed by imidazoleglycerol-phosphate dehydratase: hisB (HH_1325).
(7) 3-(Imidazol-4-yl)-2-oxopropyl phosphate <=> L-Histidinol phosphate. L-Histidinol phosphate + 2-Oxoglutarate <=> 3-(Imidazol-4-yl)-2-oxopropyl phosphate + L-Glutamate (R03243, EC 2.6.1.9). Catalysed by histidinol-phosphate aminotransferase: hisC (HH_0612).
(8) L-Histidinol phosphate <=> L-Histidinol. L-Histidinol phosphate + H2O <=> L-Histidinol + Orthophosphate (R03013, EC 3.1.3.15). Catalysed by histidinol-phosphatase (PHP family): HH_1714.
(9) L-Histidinol <=> L-Histidinal. L-Histidinol + NAD+ <=> L-Histidinal + NADH + H+ (R03012, EC 1.1.1.23). Catalysed by histidinol dehydrogenase: hisD (HH_1721).
(10) L-Histidinal <=> L-Histidine. L-Histidinal + H2O + NAD+ <=> L-Histidine + NADH + H+ (R01163, EC 1.1.1.23). Catalysed by histidinol dehydrogenase: hisD.

Heme biosynthesis, plants and bacteria, glutamate => heme (module M00121, complete in this genome)
(1) L-Glutamate <=> L-Glutamyl-tRNA(Glu). tRNA(Glu) + L-Glutamate + ATP <=> L-Glutamyl-tRNA(Glu) + Diphosphate + AMP (R05578, EC 6.1.1.17). Catalysed by glutamyl-tRNA synthetase: gltX_2 (HH_0582), gltX (HH_0926).
(2) L-Glutamyl-tRNA(Glu) <=> (S)-4-Amino-5-oxopentanoate. L-Glutamyl-tRNA(Glu) + NADPH + H+ <=> (S)-4-Amino-5-oxopentanoate + tRNA(Glu) + NADP+ (R04109, EC 1.2.1.70). Catalysed by glutamyl-tRNA reductase: hemA (HH_1725).
(3) (S)-4-Amino-5-oxopentanoate <=> 5-Aminolevulinate. 5-Aminolevulinate <=> (S)-4-Amino-5-oxopentanoate (R02272, EC 5.4.3.8). Catalysed by glutamate-1-semialdehyde 2,1-aminomutase: hemL (HH_0964).
(4) 5-Aminolevulinate <=> Porphobilinogen. 2 5-Aminolevulinate <=> Porphobilinogen + 2 H2O (R00036, EC 4.2.1.24). Catalysed by porphobilinogen synthase: hemB (HH_1606).
(5) Porphobilinogen <=> Hydroxymethylbilane. 4 Porphobilinogen + H2O <=> Hydroxymethylbilane + 4 Ammonia (R00084, EC 2.5.1.61). Catalysed by hydroxymethylbilane synthase: hemC (HH_1727).
(6) Hydroxymethylbilane <=> Uroporphyrinogen III. Hydroxymethylbilane <=> Uroporphyrinogen III + H2O (R03165, EC 4.2.1.75). Catalysed by uroporphyrinogen-III synthase: hemD (HH_0104).
(7) Uroporphyrinogen III <=> Coproporphyrinogen III. Uroporphyrinogen III <=> Coproporphyrinogen III + 4 CO2 (R03197, EC 4.1.1.37). Catalysed by uroporphyrinogen decarboxylase: hemE (HH_1873).
(8) Coproporphyrinogen III <=> Protoporphyrinogen IX. Coproporphyrinogen III + 2 S-Adenosyl-L-methionine <=> Protoporphyrinogen IX + 2 CO2 + 2 L-Methionine + 2 5'-Deoxyadenosine (R06895, EC 1.3.98.3). Catalysed by oxygen-independent coproporphyrinogen III oxidase: hemN_1 (HH_0975).
(9) Protoporphyrinogen IX => Protoporphyrin. Protoporphyrinogen IX + 3 Acceptor <=> Protoporphyrin + 3 Reduced acceptor (R12605, EC 1.3.99.-). Catalysed by protoporphyrinogen IX oxidase: HH_1717.
(10) Protoporphyrin <=> Heme. Protoporphyrin + Fe2+ <=> Heme + 2 H+ (R00310, EC 4.98.1.1). Catalysed by protoporphyrin/coproporphyrin ferrochelatase: hemH (HH_0996).

Shikimate pathway, phosphoenolpyruvate + erythrose-4P => chorismate (module M00022, complete in this genome)
(1) Phosphoenolpyruvate + D-Erythrose 4-phosphate <=> 2-Dehydro-3-deoxy-D-arabino-heptonate 7-phosphate. Phosphoenolpyruvate + D-Erythrose 4-phosphate + H2O <=> 2-Dehydro-3-deoxy-D-arabino-heptonate 7-phosphate + Orthophosphate (R01826, EC 2.5.1.54). Catalysed by 3-deoxy-7-phosphoheptulonate synthase: aroF (HH_1557).
(2) 2-Dehydro-3-deoxy-D-arabino-heptonate 7-phosphate <=> 3-Dehydroquinate. 2-Dehydro-3-deoxy-D-arabino-heptonate 7-phosphate <=> 3-Dehydroquinate + Orthophosphate (R03083, EC 4.2.3.4). Catalysed by 3-dehydroquinate synthase: aroB (HH_0882).
(3) 3-Dehydroquinate <=> 3-Dehydroshikimate. 3-Dehydroquinate <=> 3-Dehydroshikimate + H2O (R03084, EC 4.2.1.10). Catalysed by 3-dehydroquinate dehydratase II: HH_0945.
(4) 3-Dehydroshikimate <=> Shikimate. Shikimate + NADP+ <=> 3-Dehydroshikimate + NADPH + H+ (R02413, EC 1.1.1.25). Catalysed by shikimate dehydrogenase: aroE (HH_1247).
(5) Shikimate <=> Shikimate 3-phosphate. ATP + Shikimate <=> ADP + Shikimate 3-phosphate (R02412, EC 2.7.1.71). Catalysed by shikimate kinase: aroK (HH_0628).
(6) Shikimate 3-phosphate <=> 5-O-(1-Carboxyvinyl)-3-phosphoshikimate. Phosphoenolpyruvate + Shikimate 3-phosphate <=> Orthophosphate + 5-O-(1-Carboxyvinyl)-3-phosphoshikimate (R03460, EC 2.5.1.19). Catalysed by 3-phosphoshikimate 1-carboxyvinyltransferase: aroA (HH_0139).
(7) 5-O-(1-Carboxyvinyl)-3-phosphoshikimate <=> Chorismate. 5-O-(1-Carboxyvinyl)-3-phosphoshikimate <=> Chorismate + Orthophosphate (R01714, EC 4.2.3.5). Catalysed by chorismate synthase: aroC (HH_0700).

Tryptophan biosynthesis, chorismate => tryptophan (module M00023, complete in this genome)
(1) Chorismate <=> Anthranilate. Chorismate + Ammonia <=> Anthranilate + Pyruvate + H2O (R00985, EC 4.1.3.27). Catalysed by anthranilate synthase component I: trpE_2 (HH_0315); anthranilate synthase/phosphoribosyltransferase: trpD (HH_0314). Alternatively: Chorismate + L-Glutamine <=> Anthranilate + Pyruvate + L-Glutamate (R00986, EC 4.1.3.27). Catalysed by anthranilate synthase component I: trpE_2; anthranilate synthase/phosphoribosyltransferase: trpD.
(2) Anthranilate <=> N-(5-Phospho-D-ribosyl)anthranilate. N-(5-Phospho-D-ribosyl)anthranilate + Diphosphate <=> Anthranilate + 5-Phospho-alpha-D-ribose 1-diphosphate (R01073, EC 2.4.2.18). Catalysed by anthranilate synthase/phosphoribosyltransferase: trpD.
(3) N-(5-Phospho-D-ribosyl)anthranilate <=> 1-(2-Carboxyphenylamino)-1-deoxy-D-ribulose 5-phosphate (R03509, EC 5.3.1.24). Catalysed by indole-3-glycerol phosphate synthase / phosphoribosylanthranilate isomerase: trpC (HH_0002).
(4) 1-(2-Carboxyphenylamino)-1-deoxy-D-ribulose 5-phosphate <=> Indoleglycerol phosphate. 1-(2-Carboxyphenylamino)-1-deoxy-D-ribulose 5-phosphate <=> Indoleglycerol phosphate + CO2 + H2O (R03508, EC 4.1.1.48). Catalysed by indole-3-glycerol phosphate synthase: HH_0986; indole-3-glycerol phosphate synthase / phosphoribosylanthranilate isomerase: trpC.
(5) Indoleglycerol phosphate <=> L-Tryptophan. L-Serine + Indoleglycerol phosphate <=> L-Tryptophan + D-Glyceraldehyde 3-phosphate + H2O (R02722, EC 4.2.1.20). Catalysed by tryptophan synthase alpha chain: trpA (HH_1414); tryptophan synthase beta chain: trpB (HH_1415).

Threonine biosynthesis, aspartate => homoserine => threonine (module M00018, complete in this genome)
(1) L-Aspartate <=> 4-Phospho-L-aspartate. ATP + L-Aspartate <=> ADP + 4-Phospho-L-aspartate (R00480, EC 2.7.2.4). Catalysed by aspartate kinase: lysC (HH_0618).
(2) 4-Phospho-L-aspartate <=> L-Aspartate 4-semialdehyde. L-Aspartate 4-semialdehyde + Orthophosphate + NADP+ <=> 4-Phospho-L-aspartate + NADPH + H+ (R02291, EC 1.2.1.11). Catalysed by aspartate-semialdehyde dehydrogenase: asd (HH_1874).
(3) L-Aspartate 4-semialdehyde <=> L-Homoserine. L-Homoserine + NAD+ <=> L-Aspartate 4-semialdehyde + NADH + H+ (R01773, EC 1.1.1.3). Catalysed by homoserine dehydrogenase: hom (HH_1750). Alternatively: L-Homoserine + NADP+ <=> L-Aspartate 4-semialdehyde + NADPH + H+ (R01775, EC 1.1.1.3). Catalysed by homoserine dehydrogenase: hom.
(4) L-Homoserine <=> O-Phospho-L-homoserine. ATP + L-Homoserine <=> ADP + O-Phospho-L-homoserine (R01771, EC 2.7.1.39). Catalysed by homoserine kinase: thrB (HH_1013).
(5) O-Phospho-L-homoserine <=> L-Threonine. O-Phospho-L-homoserine + H2O <=> L-Threonine + Orthophosphate (R01466, EC 4.2.3.1). Catalysed by threonine synthase: thrC (HH_0527).

Leucine biosynthesis, 2-oxoisovalerate => 2-oxoisocaproate (module M00432, complete in this genome)
(1) 3-Methyl-2-oxobutanoic acid + Acetyl-CoA <=> alpha-Isopropylmalate. alpha-Isopropylmalate + CoA <=> Acetyl-CoA + 3-Methyl-2-oxobutanoic acid + H2O (R01213, EC 2.3.3.13). Catalysed by 2-isopropylmalate synthase: leuA (HH_1137).
(2) alpha-Isopropylmalate <=> (2R,3S)-3-Isopropylmalate. alpha-Isopropylmalate <=> 2-Isopropylmaleate + H2O (R03968, EC 4.2.1.33). Catalysed by 3-isopropylmalate/(R)-2-methylmalate dehydratase large subunit: leuC (HH_1136); 3-isopropylmalate/(R)-2-methylmalate dehydratase small subunit: leuD (HH_1135). Then: (2R,3S)-3-Isopropylmalate <=> 2-Isopropylmaleate + H2O (R04001, EC 4.2.1.33). Catalysed by 3-isopropylmalate/(R)-2-methylmalate dehydratase large subunit: leuC; 3-isopropylmalate/(R)-2-methylmalate dehydratase small subunit: leuD.
(3) (2R,3S)-3-Isopropylmalate => 4-Methyl-2-oxopentanoate. (2R,3S)-3-Isopropylmalate + NAD+ <=> (2S)-2-Isopropyl-3-oxosuccinate + NADH + H+ (R04426, EC 1.1.1.85). Catalysed by 3-isopropylmalate dehydrogenase: leuB (HH_1134). Then: 4-Methyl-2-oxopentanoate + CO2 <=> (2S)-2-Isopropyl-3-oxosuccinate (R01652). Non-enzymatic.

Cysteine biosynthesis, serine => cysteine (module M00021, complete in this genome)
(1) L-Serine <=> O-Acetyl-L-serine. L-Serine + Acetyl-CoA <=> O-Acetyl-L-serine + CoA (R00586, EC 2.3.1.30). Catalysed by serine O-acetyltransferase: cysE (HH_1234).
(2) O-Acetyl-L-serine + Hydrogen sulfide <=> L-Cysteine. O-Acetyl-L-serine + Hydrogen sulfide <=> L-Cysteine + Acetate (R00897, EC 2.5.1.47). Catalysed by cysteine synthase: cysK_1 (HH_0063), cysK_2 (HH_0849).

Riboflavin biosynthesis, plants and bacteria, GTP => riboflavin/FMN/FAD (module M00125, partly present)
(1) GTP <=> 2,5-Diamino-6-(5-phospho-D-ribosylamino)pyrimidin-4(3H)-one. GTP + 4 H2O <=> Formate + 2,5-Diamino-6-(5-phospho-D-ribosylamino)pyrimidin-4(3H)-one + 2 Orthophosphate (R00425, EC 3.5.4.25). Catalysed by GTP cyclohydrolase II: ribA (HH_0044); 3,4-dihydroxy 2-butanone 4-phosphate synthase / GTP cyclohydrolase II: HH_0208.
(2) 2,5-Diamino-6-(5-phospho-D-ribosylamino)pyrimidin-4(3H)-one <=> 5-Amino-6-(5'-phosphoribosylamino)uracil. 2,5-Diamino-6-(5-phospho-D-ribosylamino)pyrimidin-4(3H)-one + H2O <=> 5-Amino-6-(5'-phosphoribosylamino)uracil + Ammonia (R03459, EC 3.5.4.26). Catalysed by diaminohydroxyphosphoribosylaminopyrimidine deaminase / 5-amino-6-(5-phosphoribosylamino)uracil reductase: ribD (HH_0838).
(3) 5-Amino-6-(5'-phosphoribosylamino)uracil <=> 5-Amino-6-(5'-phospho-D-ribitylamino)uracil. 5-Amino-6-(5'-phospho-D-ribitylamino)uracil + NADP+ <=> 5-Amino-6-(5'-phosphoribosylamino)uracil + NADPH + H+ (R03458, EC 1.1.1.193). Catalysed by diaminohydroxyphosphoribosylaminopyrimidine deaminase / 5-amino-6-(5-phosphoribosylamino)uracil reductase: ribD.
(4) 5-Amino-6-(5'-phospho-D-ribitylamino)uracil <=> 5-Amino-6-(1-D-ribitylamino)uracil. Reaction R07280. No gene is listed for this step.
(5) New starting compound: D-Ribulose 5-phosphate <=> L-3,4-Dihydroxybutan-2-one 4-phosphate. D-Ribulose 5-phosphate <=> L-3,4-Dihydroxybutan-2-one 4-phosphate + Formate (R07281, EC 4.1.99.12). Catalysed by 3,4-dihydroxy 2-butanone 4-phosphate synthase / GTP cyclohydrolase II: HH_0208.
(6) 5-Amino-6-(1-D-ribitylamino)uracil + L-3,4-Dihydroxybutan-2-one 4-phosphate <=> 6,7-Dimethyl-8-(D-ribityl)lumazine. 5-Amino-6-(1-D-ribitylamino)uracil + L-3,4-Dihydroxybutan-2-one 4-phosphate <=> 6,7-Dimethyl-8-(D-ribityl)lumazine + 2 H2O + Orthophosphate (R04457, EC 2.5.1.78). Catalysed by 6,7-dimethyl-8-ribityllumazine synthase: ribH (HH_0038).
(7) 6,7-Dimethyl-8-(D-ribityl)lumazine <=> Riboflavin. 2 6,7-Dimethyl-8-(D-ribityl)lumazine <=> Riboflavin + 5-Amino-6-(1-D-ribitylamino)uracil (R00066, EC 2.5.1.9). Catalysed by riboflavin synthase: ribC (HH_1321).
(8) Riboflavin <=> FMN. ATP + Riboflavin <=> ADP + FMN (R00549, EC 2.7.1.26). Catalysed by riboflavin kinase / FMN adenylyltransferase: ribF (HH_0518).
(9) FMN <=> FAD. ATP + FMN <=> Diphosphate + FAD (R00161, EC 2.7.7.2). Catalysed by riboflavin kinase / FMN adenylyltransferase: ribF.

C5 isoprenoid biosynthesis, non-mevalonate pathway (module M00096, partly present)
(1) D-Glyceraldehyde 3-phosphate + Pyruvate <=> 1-Deoxy-D-xylulose 5-phosphate. Pyruvate + D-Glyceraldehyde 3-phosphate <=> 1-Deoxy-D-xylulose 5-phosphate + CO2 (R05636, EC 2.2.1.7). Catalysed by 1-deoxy-D-xylulose-5-phosphate synthase: dxs (HH_0608).
(2) 1-Deoxy-D-xylulose 5-phosphate <=> 2-C-Methyl-D-erythritol 4-phosphate. 2-C-Methyl-D-erythritol 4-phosphate + NADP+ <=> 1-Deoxy-D-xylulose 5-phosphate + NADPH + H+ (R05688, EC 1.1.1.267). Catalysed by 1-deoxy-D-xylulose-5-phosphate reductoisomerase: dxr (HH_0524).
(3) 2-C-Methyl-D-erythritol 4-phosphate <=> 4-(Cytidine 5'-diphospho)-2-C-methyl-D-erythritol. 2-C-Methyl-D-erythritol 4-phosphate + CTP <=> 4-(Cytidine 5'-diphospho)-2-C-methyl-D-erythritol + Diphosphate (R05633, EC 2.7.7.60). Catalysed by 2-C-methyl-D-erythritol 4-phosphate cytidylyltransferase / 2-C-methyl-D-erythritol 2,4-cyclodiphosphate synthase: HH_1582.
(4) 4-(Cytidine 5'-diphospho)-2-C-methyl-D-erythritol <=> 2-Phospho-4-(cytidine 5'-diphospho)-2-C-methyl-D-erythritol. 4-(Cytidine 5'-diphospho)-2-C-methyl-D-erythritol + ATP <=> 2-Phospho-4-(cytidine 5'-diphospho)-2-C-methyl-D-erythritol + ADP (R05634, EC 2.7.1.148). Catalysed by 4-diphosphocytidyl-2-C-methyl-D-erythritol kinase: HH_0122.
(5) 2-Phospho-4-(cytidine 5'-diphospho)-2-C-methyl-D-erythritol <=> 2-C-Methyl-D-erythritol 2,4-cyclodiphosphate. 2-Phospho-4-(cytidine 5'-diphospho)-2-C-methyl-D-erythritol <=> 2-C-Methyl-D-erythritol 2,4-cyclodiphosphate + CMP (R05637, EC 4.6.1.12). Catalysed by 2-C-methyl-D-erythritol 4-phosphate cytidylyltransferase / 2-C-methyl-D-erythritol 2,4-cyclodiphosphate synthase: HH_1582.
(6) 2-C-Methyl-D-erythritol 2,4-cyclodiphosphate <=> 1-Hydroxy-2-methyl-2-butenyl 4-diphosphate. 2-C-Methyl-D-erythritol 2,4-cyclodiphosphate + 2 Reduced ferredoxin <=> 1-Hydroxy-2-methyl-2-butenyl 4-diphosphate + H2O + 2 Oxidized ferredoxin (R08689, EC 1.17.7.1). Catalysed by (E)-4-hydroxy-3-methylbut-2-enyl-diphosphate synthase: gcpE (HH_0807). Alternatively: 1-Hydroxy-2-methyl-2-butenyl 4-diphosphate + H2O + Oxidized flavodoxin <=> 2-C-Methyl-D-erythritol 2,4-cyclodiphosphate + Reduced flavodoxin (R10859, EC 1.17.7.3). Catalysed by (E)-4-hydroxy-3-methylbut-2-enyl-diphosphate synthase: gcpE.
(7) 1-Hydroxy-2-methyl-2-butenyl 4-diphosphate <=> Isopentenyl diphosphate. 1-Hydroxy-2-methyl-2-butenyl 4-diphosphate + 2 Reduced ferredoxin + 2 H+ <=> Isopentenyl diphosphate + 2 Oxidized ferredoxin + H2O (R05884, EC 1.17.7.4). Catalysed by 4-hydroxy-3-methylbut-2-en-1-yl diphosphate reductase: lytB (HH_0138).
(8) Isopentenyl diphosphate <=> Dimethylallyl diphosphate. Reaction R01123. No gene is listed for this step.

Lysine biosynthesis, DAP aminotransferase pathway, aspartate => lysine (module M00527, partly present)
(1) L-Aspartate <=> 4-Phospho-L-aspartate. Reaction R00480 (lysC), as in step 1 of module M00018.
(2) 4-Phospho-L-aspartate <=> L-Aspartate 4-semialdehyde. Reaction R02291 (asd), as in step 2 of module M00018.
(3) L-Aspartate 4-semialdehyde <=> (2S,4S)-4-Hydroxy-2,3,4,5-tetrahydrodipicolinate. L-Aspartate 4-semialdehyde + Pyruvate <=> (2S,4S)-4-Hydroxy-2,3,4,5-tetrahydrodipicolinate + H2O (R10147, EC 4.3.3.7). Catalysed by 4-hydroxy-tetrahydrodipicolinate synthase: dapA (HH_1626).
(4) (2S,4S)-4-Hydroxy-2,3,4,5-tetrahydrodipicolinate <=> 2,3,4,5-Tetrahydrodipicolinate. 2,3,4,5-Tetrahydrodipicolinate + NAD+ + H2O <=> (2S,4S)-4-Hydroxy-2,3,4,5-tetrahydrodipicolinate + NADH + H+ (R04198, EC 1.17.1.8). Catalysed by 4-hydroxy-tetrahydrodipicolinate reductase: dapB (HH_0487). Alternatively: 2,3,4,5-Tetrahydrodipicolinate + NADP+ + H2O <=> (2S,4S)-4-Hydroxy-2,3,4,5-tetrahydrodipicolinate + NADPH + H+ (R04199, EC 1.17.1.8). Catalysed by 4-hydroxy-tetrahydrodipicolinate reductase: dapB.
(5) 2,3,4,5-Tetrahydrodipicolinate <=> LL-2,6-Diaminoheptanedioate. Reaction R07613. No gene is listed for this step.
(6) LL-2,6-Diaminoheptanedioate <=> meso-2,6-Diaminoheptanedioate (R02735, EC 5.1.1.7). Catalysed by diaminopimelate epimerase: dapF (HH_1701).
(7) meso-2,6-Diaminoheptanedioate <=> L-Lysine. meso-2,6-Diaminoheptanedioate <=> L-Lysine + CO2 (R00451, EC 4.1.1.20). Catalysed by diaminopimelate decarboxylase: lysA (HH_1507).

Ornithine-ammonia cycle (module M00978, partly present)
(1) Ammonia <=> L-Glutamine. ATP + L-Glutamate + Ammonia <=> ADP + Orthophosphate + L-Glutamine (R00253, EC 6.3.1.2). Catalysed by glutamine synthetase: glnA (HH_0560).
(2) L-Glutamine <=> Carbamoyl phosphate. 2 ATP + L-Glutamine + HCO3- + H2O <=> 2 ADP + Orthophosphate + L-Glutamate + Carbamoyl phosphate (R00575, EC 6.3.5.5). Catalysed by carbamoyl-phosphate synthase large subunit: carB (HH_1688); carbamoyl-phosphate synthase small subunit: carA (HH_0888).
(3) Carbamoyl phosphate <=> L-Citrulline. Carbamoyl phosphate + L-Ornithine <=> Orthophosphate + L-Citrulline (R01398, EC 2.1.3.3). Catalysed by ornithine carbamoyltransferase: argF (HH_0977).
(4) L-Citrulline <=> N-(L-Arginino)succinate. ATP + L-Citrulline + L-Aspartate <=> AMP + Diphosphate + N-(L-Arginino)succinate (R01954, EC 6.3.4.5). Catalysed by argininosuccinate synthase: argG (HH_1221).
(5) N-(L-Arginino)succinate <=> L-Arginine. N-(L-Arginino)succinate <=> Fumarate + L-Arginine (R01086, EC 4.3.2.1). Catalysed by argininosuccinate lyase: argH (HH_1718).
(6) L-Arginine <=> CO2 + Ammonia. Reaction R13308. No gene is listed for this step.

Glyoxylate cycle (module M00012, partly present)
(1) Acetyl-CoA + Oxaloacetate <=> Citrate. Citrate + CoA <=> Acetyl-CoA + H2O + Oxaloacetate (R00351, EC 2.3.3.1, 2.3.3.5). Catalysed by citrate synthase: gltA (HH_1493); 2-methylcitrate synthase: prpC (HH_0398).
(2) Citrate <=> cis-Aconitate. Citrate <=> cis-Aconitate + H2O (R01325, EC 4.2.1.3). Catalysed by aconitate hydratase 2 / 2-methylisocitrate dehydratase: acnB (HH_1737).
(3) cis-Aconitate <=> Isocitrate. Isocitrate <=> cis-Aconitate + H2O (R01900, EC 4.2.1.3). Catalysed by aconitate hydratase 2 / 2-methylisocitrate dehydratase: acnB.
(4) Isocitrate <=> Glyoxylate. Reaction R00479. No gene is listed for this step.
(5) Acetyl-CoA + Glyoxylate => (S)-Malate. Reaction R00472 or R00473 then R10612. No gene is listed for this step.
(6) (S)-Malate <=> Oxaloacetate. (S)-Malate + NAD+ <=> Oxaloacetate + NADH + H+ (R00342, EC 1.1.1.37). Catalysed by malate dehydrogenase: mdh (HH_1571).

Pantothenate biosynthesis, valine/L-aspartate => pantothenate (module M00119, partly present)
(1) L-Valine <=> 3-Methyl-2-oxobutanoic acid. Reaction R01214 (ilvE), as in step 5 of module M00019.
(2) 3-Methyl-2-oxobutanoic acid <=> 2-Dehydropantoate. 5,10-Methylenetetrahydrofolate + 3-Methyl-2-oxobutanoic acid + H2O <=> Tetrahydrofolate + 2-Dehydropantoate (R01226, EC 2.1.2.11). Catalysed by 3-methyl-2-oxobutanoate hydroxymethyltransferase: panB (HH_0507).
(3) 2-Dehydropantoate <=> (R)-Pantoate. Reaction R02472. No gene is listed for this step.
(4) New starting compound: L-Aspartate <=> beta-Alanine. L-Aspartate <=> beta-Alanine + CO2 (R00489, EC 4.1.1.11). Catalysed by aspartate 1-decarboxylase: panD (HH_0331).
(5) (R)-Pantoate + beta-Alanine <=> Pantothenate. ATP + (R)-Pantoate + beta-Alanine <=> AMP + Diphosphate + Pantothenate (R02473, EC 6.3.2.1). Catalysed by pantoate--beta-alanine ligase: panC (HH_0035).

C10-C20 isoprenoid biosynthesis, bacteria (module M00364, partly present)
(1) Dimethylallyl diphosphate + Isopentenyl diphosphate <=> Geranyl diphosphate. Dimethylallyl diphosphate + Isopentenyl diphosphate <=> Diphosphate + Geranyl diphosphate (R01658, EC 2.5.1.1). Catalysed by farnesyl diphosphate synthase: ispA (HH_0334).
(2) Geranyl diphosphate + Isopentenyl diphosphate <=> trans,trans-Farnesyl diphosphate. Geranyl diphosphate + Isopentenyl diphosphate <=> Diphosphate + trans,trans-Farnesyl diphosphate (R02003, EC 2.5.1.10). Catalysed by farnesyl diphosphate synthase: ispA.
(3) trans,trans-Farnesyl diphosphate + Isopentenyl diphosphate <=> Geranylgeranyl diphosphate. Reaction R02061. No gene is listed for this step.

dTDP-L-Rha biosynthesis, Glc-1P => dTDP-L-Rha (module M00793, partly present)
(1) D-Glucose 1-phosphate <=> dTDP-glucose. dTTP + D-Glucose 1-phosphate <=> Diphosphate + dTDP-glucose (R02328, EC 2.7.7.24). Catalysed by glucose-1-phosphate thymidylyltransferase: HH_0100.
(2) dTDP-glucose <=> dTDP-4-oxo-6-deoxy-D-glucose. dTDP-glucose <=> dTDP-4-oxo-6-deoxy-D-glucose + H2O (R06513, EC 4.2.1.46). Catalysed by dTDP-glucose 4,6-dehydratase: HH_0099.
(3) dTDP-4-oxo-6-deoxy-D-glucose <=> dTDP-4-dehydro-beta-L-rhamnose. Reaction R06514. No gene is listed for this step.
(4) dTDP-4-dehydro-beta-L-rhamnose <=> dTDP-L-rhamnose. Reaction R02777. No gene is listed for this step.

Further reactions
- trans-Anhydromevalonate 5-phosphate <=> Isopentenyl phosphate. trans-Anhydromevalonate 5-phosphate <=> Isopentenyl phosphate + CO2 (R12895, EC 4.1.1.126). Catalysed by flavin prenyltransferase: ubiD (HH_1360).
- Glycolate + Oxygen <=> Glyoxylate + Hydrogen peroxide (R00475, EC 1.1.3.15). Catalysed by glycolate dehydrogenase FAD-linked subunit: glcD (HH_0869); glycolate dehydrogenase iron-sulfur subunit: HH_0974.
- Hydrogen peroxide <=> Oxygen. 2 Hydrogen peroxide <=> Oxygen + 2 H2O (R00009, EC 1.11.1.6). Catalysed by catalase: katA (HH_0043), HH_1219.
- Glycine <=> L-Serine. 5,10-Methylenetetrahydrofolate + Glycine + H2O <=> Tetrahydrofolate + L-Serine (R00945, EC 2.1.2.1). Catalysed by glycine hydroxymethyltransferase: glyA (HH_1665).
- Demethylmenaquinol <=> Menaquinol. Demethylmenaquinol + S-Adenosyl-L-methionine <=> Menaquinol + S-Adenosyl-L-homocysteine (R09736, EC 2.1.1.163). Catalysed by demethylmenaquinone methyltransferase / 2-methoxy-6-polyprenyl-1,4-benzoquinol methylase: ubiE (HH_1719).
- 4-Hydroxybenzoate + all-trans-Polyprenyl diphosphate <=> 4-Hydroxy-3-polyprenylbenzoate. all-trans-Polyprenyl diphosphate + 4-Hydroxybenzoate <=> 4-Hydroxy-3-polyprenylbenzoate + Diphosphate (R05000, EC 2.5.1.39). Catalysed by 4-hydroxybenzoate polyprenyltransferase: ubiA (HH_1668).
- 4-Hydroxy-3-polyprenylbenzoate <=> 2-Polyprenylphenol. 2-Polyprenylphenol + CO2 <=> 4-Hydroxy-3-polyprenylbenzoate (R04985, EC 4.1.1.98). Catalysed by 4-hydroxy-3-polyprenylbenzoate decarboxylase: yigC (HH_0497); flavin prenyltransferase: ubiD.
- 2-Methoxy-6-all-trans-polyprenyl-1,4-benzoquinol <=> 5-Methoxy-2-methyl-3-(all-trans-polyprenyl)benzene-1,4-diol. S-Adenosyl-L-methionine + 2-Methoxy-6-all-trans-polyprenyl-1,4-benzoquinol <=> S-Adenosyl-L-homocysteine + 5-Methoxy-2-methyl-3-(all-trans-polyprenyl)benzene-1,4-diol (R09737, EC 2.1.1.201). Catalysed by demethylmenaquinone methyltransferase / 2-methoxy-6-polyprenyl-1,4-benzoquinol methylase: ubiE.
- D-Mannose 6-phosphate <=> D-Mannose 1-phosphate (R01818, EC 5.4.2.8). Catalysed by phosphomannomutase / phosphoglucomutase: glmM_1 (HH_0613).
- D-Mannose 1-phosphate <=> GDP-mannose. GTP + D-Mannose 1-phosphate <=> Diphosphate + GDP-mannose (R00885, EC 2.7.7.13). Catalysed by mannose-1-phosphate guanylyltransferase: HH_0675.
- Anthraniloyl-CoA <=> 2-Methylquinolin-4-ol. Anthraniloyl-CoA + 2 Malonyl-CoA <=> 2-Methylquinolin-4-ol + 3 CO2 + 3 CoA (R12049, EC 2.3.1.-). Catalysed by acyl carrier protein: HH_0728.
